Riboflavin metabolism in Lacticaseibacillus rhamnosus
Subsystem of Lactobacillus rhamnosus PEL5 (Tjmoutinho/Lactobacillus), a genome-scale metabolic model of Lacticaseibacillus rhamnosus. It holds 3 reactions and 2 genes.
The model file names no subsystems; reactions are grouped by the subsystem or pathway that their identifiers have in BiGG, VMH, KEGG or MetaCyc, so a group may be only a fragment of its pathway.

- ATP + Riboflavin <=> ADP + FMN + H+ in the cytosol. ATP:riboflavin 5'-phosphotransferase (EC 2.7.1.26), encoded by 1457395_._3_._peg_._2134 and 1457395_._3_._peg_._2134.
- ATP + FMN => PPi + FAD in the cytosol. ATP:FMN adenylyltransferase (EC 2.7.7.2), encoded by 1457395_._3_._peg_._2134 and 1457395_._3_._peg_._2134.
- H2O + H+ + 2,5-Diamino-6-(5'-phosphoribosylamino)-4-pyrimidineone => NH3 + 5-Amino-6--5-phosphoribosylaminouracil in the cytosol. 2,5-Diamino-6-hydroxy-4-(5-phosphoribosylamino)-pyrimidine 2-aminohydrolase (EC 3.5.4.26), encoded by 1457395_._3_._peg_._91.